Haemophilus influenzae Rd KW20 (ModelSEED/ProjectNotebooks): Terpenoid backbone biosynthesis
Organism: Haemophilus influenzae Rd KW20
12 reactions and 8 genes.
The model file names no subsystems; reactions are grouped by the subsystem or pathway that their identifiers have in BiGG, VMH, KEGG or MetaCyc, so a group may be only a fragment of its pathway.

1. dimethyallyl diphosphate:NADP+ oxidoreductase (rxn04996), EC 1.17.1.2
   NADPH + H+ + 1-Hydroxy-2-methyl-2-butenyl 4-diphosphate => DMAPP + NADP + H2O  (cytosol)
   Genes: peg_971

2. Dimethylallyl-diphosphate:isopentenyl-diphosphate (rxn01213), EC 2.5.1.1
   DMAPP + Isopentenyldiphosphate => PPi + Geranyldiphosphate  (cytosol)
   Genes: peg_1372 or peg_848

3. Geranyl-diphosphate:isopentenyl-diphosphate geranyltrans-transferase (rxn01466), EC 2.5.1.10
   Isopentenyldiphosphate + Geranyldiphosphate => Farnesyldiphosphate + PPi  (cytosol)
   Genes: peg_1372 or peg_848

4. trans,trans-Farnesyl-diphosphate:isopentenyl-diphosphate (rxn01486), EC 2.5.1.29
   Isopentenyldiphosphate + Farnesyldiphosphate => Geranylgeranyl diphosphate + PPi  (cytosol)
   Genes: peg_1372 or peg_848

5. isopentenyl-diphosphate:NAD(P)+ oxidoreductase (rxn04113), EC 1.17.1.2
   NADPH + H+ + 1-Hydroxy-2-methyl-2-butenyl 4-diphosphate => Isopentenyldiphosphate + NADP + H2O  (cytosol)
   Genes: peg_971

6. di-trans,poly-cis-Decaprenyl-diphosphate:isopentenyl-diphosphate (rxn04308), EC 2.5.1.31
   7 Isopentenyldiphosphate + trans,trans,cis-Geranylgeranyl diphosphate => Bactoprenyl diphosphate + 7 PPi  (cytosol)
   Genes: peg_886

7. 1-hydroxy-2-methyl-2-(E)-butenyl 4-diphosphate reductase (ipdp) (rxn08756), EC 1.17.1.2
   NADH + H+ + 1-Hydroxy-2-methyl-2-butenyl 4-diphosphate => NAD + Isopentenyldiphosphate + H2O  (cytosol)
   Genes: peg_971

8. 1-Deoxy-D-xylulose-5-phosphate isomeroreductase (rxn03958), EC 1.1.1.267
   NADP + 2-C-methyl-D-erythritol4-phosphate <=> 1-deoxy-D-xylulose5-phosphate + NADPH + H+  (cytosol)
   Genes: peg_775

9. 1-hydroxy-2-methyl-2-(E)-butenyl 4-diphosphate reductase (dmpp) (rxn08352), EC 1.17.1.2
   NADH + H+ + 1-Hydroxy-2-methyl-2-butenyl 4-diphosphate => DMAPP + NAD + H2O  (cytosol)
   Genes: peg_971

10. CTP: 2-C-Methyl-D-erythritol 4-phosphate cytidylyltransferase (rxn03907), EC 2.7.7.60
   CTP + 2-C-methyl-D-erythritol4-phosphate <=> 4--cytidine5-diphospho-2-C-methyl-D-erythritol + PPi  (cytosol)
   Genes: peg_642

11. ATP: 4-(Cytidine 5'-diphospho)-2-C-methyl-D-erythritol (rxn03908), EC 2.7.1.148
   ATP + 4--cytidine5-diphospho-2-C-methyl-D-erythritol <=> 2-phospho-4--cytidine5-diphospho-2-C-methyl-D-erythritol + ADP  (cytosol)
   Genes: peg_1524

12. 2-Phospho-4-(cytidine 5'-diphospho)-2-C-methyl-D-erythritol (rxn03910), EC 4.6.1.12
   2-phospho-4--cytidine5-diphospho-2-C-methyl-D-erythritol <=> 2-C-methyl-D-erythritol2-4-cyclodiphosphate + CMP  (cytosol)
   Genes: peg_641

Genes: peg_971, peg_1372, peg_848, peg_886, peg_775, peg_1524, peg_642, peg_641